Biosynthesis of cofactors - Roseibium algicola (part 2 of 2)
KEGG pathway lagg01240
Organism: Roseibium algicola (Prokaryotes > Bacteria > Alphaproteobacteria > Roseibium)
Projected from a reference pathway through KEGG orthologs, so not all of it need apply to this organism.

## Riboflavin biosynthesis, plants and bacteria, GTP => riboflavin/FMN/FAD (module M00125, partly present)
2) 2,5-Diamino-6-(5-phospho-D-ribosylamino)pyrimidin-4(3H)-one => 5-Amino-6-(5'-phosphoribosylamino)uracil. 2,5-Diamino-6-(5-phospho-D-ribosylamino)pyrimidin-4(3H)-one + H2O <=> 5-Amino-6-(5'-phosphoribosylamino)uracil + Ammonia (R03459, EC 3.5.4.26). Catalysed by diaminohydroxyphosphoribosylaminopyrimidine deaminase / 5-amino-6-(5-phosphoribosylamino)uracil reductase: B0E33_01795.
3) 5-Amino-6-(5'-phosphoribosylamino)uracil => 5-Amino-6-(5'-phospho-D-ribitylamino)uracil. 5-Amino-6-(5'-phospho-D-ribitylamino)uracil + NADP+ <=> 5-Amino-6-(5'-phosphoribosylamino)uracil + NADPH + H+ (R03458, EC 1.1.1.193). Catalysed by diaminohydroxyphosphoribosylaminopyrimidine deaminase / 5-amino-6-(5-phosphoribosylamino)uracil reductase: B0E33_01795.
4) 5-Amino-6-(5'-phospho-D-ribitylamino)uracil => 5-Amino-6-(1-D-ribitylamino)uracil. Reaction R07280. No gene is listed for this step.
5) New starting compound: D-Ribulose 5-phosphate => L-3,4-Dihydroxybutan-2-one 4-phosphate. D-Ribulose 5-phosphate <=> L-3,4-Dihydroxybutan-2-one 4-phosphate + Formate (R07281, EC 4.1.99.12). Catalysed by 3,4-dihydroxy 2-butanone 4-phosphate synthase / GTP cyclohydrolase II: B0E33_05630.
6) 5-Amino-6-(1-D-ribitylamino)uracil + L-3,4-Dihydroxybutan-2-one 4-phosphate => 6,7-Dimethyl-8-(D-ribityl)lumazine. 5-Amino-6-(1-D-ribitylamino)uracil + L-3,4-Dihydroxybutan-2-one 4-phosphate <=> 6,7-Dimethyl-8-(D-ribityl)lumazine + 2 H2O + Orthophosphate (R04457, EC 2.5.1.78). Catalysed by 6,7-dimethyl-8-ribityllumazine synthase: B0E33_01785.
7) 6,7-Dimethyl-8-(D-ribityl)lumazine => Riboflavin. 2 6,7-Dimethyl-8-(D-ribityl)lumazine <=> Riboflavin + 5-Amino-6-(1-D-ribitylamino)uracil (R00066, EC 2.5.1.9). Catalysed by riboflavin synthase: B0E33_01790.
8) Riboflavin => FMN. ATP + Riboflavin <=> ADP + FMN (R00549, EC 2.7.1.26). Catalysed by riboflavin kinase / FMN adenylyltransferase: B0E33_06580.
9) FMN => FAD. ATP + FMN <=> Diphosphate + FAD (R00161, EC 2.7.7.2). Catalysed by riboflavin kinase / FMN adenylyltransferase: B0E33_06580.

## NAD biosynthesis, tryptophan => quinolinate => NAD (module M00912, partly present)
1) L-Tryptophan => L-Formylkynurenine. L-Tryptophan + Oxygen <=> L-Formylkynurenine (R00678, EC 1.13.11.11). Catalysed by tryptophan 2,3-dioxygenase: B0E33_17240.
2) L-Formylkynurenine => L-Kynurenine. L-Formylkynurenine + H2O <=> Formate + L-Kynurenine (R01959, EC 3.5.1.9). Catalysed by arylformamidase: B0E33_25765; arylformamidase: B0E33_07445.
3) L-Kynurenine => 3-Hydroxy-L-kynurenine. Reaction R01960. No gene is listed for this step.
4) 3-Hydroxy-L-kynurenine => 3-Hydroxyanthranilate. 3-Hydroxy-L-kynurenine + H2O <=> 3-Hydroxyanthranilate + L-Alanine (R02668, EC 3.7.1.3). Catalysed by kynureninase: B0E33_02580, B0E33_07455.
5) 3-Hydroxyanthranilate => 2-Amino-3-carboxymuconate semialdehyde. 3-Hydroxyanthranilate + Oxygen <=> 2-Amino-3-carboxymuconate semialdehyde (R02665, EC 1.13.11.6). Catalysed by 3-hydroxyanthranilate 3,4-dioxygenase: B0E33_20685.
6) 2-Amino-3-carboxymuconate semialdehyde => Quinolinate. Quinolinate + H2O <=> 2-Amino-3-carboxymuconate semialdehyde (R04293). Non-enzymatic.
7) Quinolinate => Nicotinate D-ribonucleotide. Reaction R03348 (B0E33_05975), as in step 3 of module M00115.
8) Nicotinate D-ribonucleotide => Deamino-NAD+. Reaction R03005 (B0E33_04695), as in step 4 of module M00115.
9) Deamino-NAD+ => NAD+. Reaction R00189 (B0E33_00945), as in step 5 of module M00115.

## Ubiquinone biosynthesis, O2-independent, prokaryotes, chorismate (+ polyprenyl-PP) => ubiquinol (module M00989, partly present)
1) Chorismate <=> 4-Hydroxybenzoate. Reaction R01302. No gene is listed for this step.
2) 4-Hydroxybenzoate + all-trans-Polyprenyl diphosphate => 4-Hydroxy-3-polyprenylbenzoate. all-trans-Polyprenyl diphosphate + 4-Hydroxybenzoate <=> 4-Hydroxy-3-polyprenylbenzoate + Diphosphate (R05000, EC 2.5.1.39). Catalysed by 4-hydroxybenzoate polyprenyltransferase: B0E33_06480.
3) 4-Hydroxy-3-polyprenylbenzoate => 2-Polyprenylphenol. 2-Polyprenylphenol + CO2 <=> 4-Hydroxy-3-polyprenylbenzoate (R04985, EC 4.1.1.98). Catalysed by 4-hydroxy-3-polyprenylbenzoate decarboxylase: B0E33_29475; flavin prenyltransferase: B0E33_29480.
4) 2-Polyprenylphenol => 2-Polyprenyl-6-hydroxyphenol. 2-Polyprenylphenol + Prephenate + Acceptor <=> 2-Polyprenyl-6-hydroxyphenol + Phenylpyruvate + CO2 + Reduced acceptor (R13439, EC 1.97.1.15). Catalysed by 2-(all-trans-polyprenyl)phenol 6-hydroxylase (prephenate) UbiU: B0E33_29465; 2-(all-trans-polyprenyl)phenol 6-hydroxylase (prephenate) UbiV: B0E33_29460.
5) 2-Polyprenyl-6-hydroxyphenol => 2-Polyprenyl-6-methoxyphenol. 2-Polyprenyl-6-hydroxyphenol + S-Adenosyl-L-methionine <=> 2-Polyprenyl-6-methoxyphenol + S-Adenosyl-L-homocysteine (R08769, EC 2.1.1.222). Catalysed by 2-polyprenyl-6-hydroxyphenyl methylase / 3-demethylubiquinone-9 3-methyltransferase: B0E33_14935.
6) 2-Polyprenyl-6-methoxyphenol => 2-Methoxy-6-all-trans-polyprenyl-1,4-benzoquinol. 2-Polyprenyl-6-methoxyphenol + Prephenate + Acceptor <=> 2-Methoxy-6-all-trans-polyprenyl-1,4-benzoquinol + Phenylpyruvate + CO2 + Reduced acceptor (R13440, EC 1.97.1.15). Catalysed by 2-(all-trans-polyprenyl)phenol 6-hydroxylase (prephenate) UbiU: B0E33_29465; 2-(all-trans-polyprenyl)phenol 6-hydroxylase (prephenate) UbiV: B0E33_29460.
7) 2-Methoxy-6-all-trans-polyprenyl-1,4-benzoquinol => 5-Methoxy-2-methyl-3-(all-trans-polyprenyl)benzene-1,4-diol. S-Adenosyl-L-methionine + 2-Methoxy-6-all-trans-polyprenyl-1,4-benzoquinol <=> S-Adenosyl-L-homocysteine + 5-Methoxy-2-methyl-3-(all-trans-polyprenyl)benzene-1,4-diol (R09737, EC 2.1.1.201). Catalysed by demethylmenaquinone methyltransferase / 2-methoxy-6-polyprenyl-1,4-benzoquinol methylase: B0E33_09685.
8) 5-Methoxy-2-methyl-3-(all-trans-polyprenyl)benzene-1,4-diol => 3-Demethylubiquinol. 5-Methoxy-2-methyl-3-(all-trans-polyprenyl)benzene-1,4-diol + Prephenate + Acceptor <=> 3-Demethylubiquinol + Phenylpyruvate + CO2 + Reduced acceptor (R13441, EC 1.97.1.15). Catalysed by 2-(all-trans-polyprenyl)phenol 6-hydroxylase (prephenate) UbiU: B0E33_29465; 2-(all-trans-polyprenyl)phenol 6-hydroxylase (prephenate) UbiV: B0E33_29460.
9) 3-Demethylubiquinol => Ubiquinol. S-Adenosyl-L-methionine + 3-Demethylubiquinol <=> S-Adenosyl-L-homocysteine + Ubiquinol (R12657, EC 2.1.1.64). Catalysed by 2-polyprenyl-6-hydroxyphenyl methylase / 3-demethylubiquinone-9 3-methyltransferase: B0E33_14935.

## De novo pyrimidine biosynthesis, glutamine (+ PRPP) => UMP (module M00051, partly present)
1) L-Glutamine => Carbamoyl phosphate. 2 ATP + L-Glutamine + HCO3- + H2O <=> 2 ADP + Orthophosphate + L-Glutamate + Carbamoyl phosphate (R00575, EC 6.3.5.5). Catalysed by carbamoyl-phosphate synthase large subunit: B0E33_20070, B0E33_28650; carbamoyl-phosphate synthase small subunit: B0E33_20085.
2) Carbamoyl phosphate => N-Carbamoyl-L-aspartate. Carbamoyl phosphate + L-Aspartate <=> Orthophosphate + N-Carbamoyl-L-aspartate (R01397, EC 2.1.3.2). Catalysed by aspartate carbamoyltransferase catalytic subunit: B0E33_00200.
3) N-Carbamoyl-L-aspartate => (S)-Dihydroorotate. (S)-Dihydroorotate + H2O <=> N-Carbamoyl-L-aspartate (R01993, EC 3.5.2.3). Catalysed by dihydroorotase: B0E33_00205, B0E33_05900.
4) (S)-Dihydroorotate => Orotate. (S)-Dihydroorotate + Quinone <=> Orotate + Hydroquinone (R01868, EC 1.3.5.2). Catalysed by dihydroorotate dehydrogenase: B0E33_05235.
5) Orotate + 5-Phospho-alpha-D-ribose 1-diphosphate => Orotidine 5'-phosphate. Orotidine 5'-phosphate + Diphosphate <=> Orotate + 5-Phospho-alpha-D-ribose 1-diphosphate (R01870, EC 2.4.2.10). Catalysed by orotate phosphoribosyltransferase: B0E33_01895.
6) Orotidine 5'-phosphate => UMP. Orotidine 5'-phosphate <=> UMP + CO2 (R00965, EC 4.1.1.23). Catalysed by orotidine-5'-phosphate decarboxylase: B0E33_12155.

## Thiamine biosynthesis, prokaryotes, AIR (+ DXP/glycine) => TMP/TPP (module M00895, partly present)
1) Sulfur-carrier protein => Adenylyl-[sulfur-carrier protein]. Reaction R07459. No gene is listed for this step.
2) Adenylyl-[sulfur-carrier protein] => Thiocarboxy-[sulfur-carrier protein]. Reaction R07461. No gene is listed for this step.
3) New starting compound: Glycine => Iminoglycine. Glycine + Oxygen <=> Iminoglycine + Hydrogen peroxide (R07463, EC 1.4.3.19). Catalysed by glycine oxidase: B0E33_00025, B0E33_03305.
4) 1-Deoxy-D-xylulose 5-phosphate + Iminoglycine + Thiocarboxy-[sulfur-carrier protein] => 2-[(2R,5Z)-2-Carboxy-4-methylthiazol-5(2H)-ylidene]ethyl phosphate. 1-Deoxy-D-xylulose 5-phosphate + Iminoglycine + Thiocarboxy-[sulfur-carrier protein] <=> 2-[(2R,5Z)-2-Carboxy-4-methylthiazol-5(2H)-ylidene]ethyl phosphate + Sulfur-carrier protein + 2 H2O (R10247, EC 2.8.1.10). Catalysed by thiazole synthase: B0E33_00015.
5) 2-[(2R,5Z)-2-Carboxy-4-methylthiazol-5(2H)-ylidene]ethyl phosphate => 2-(2-Carboxy-4-methylthiazol-5-yl)ethyl phosphate. Reaction R09977. No gene is listed for this step.
6) New starting compound: Aminoimidazole ribotide => 4-Amino-2-methyl-5-(phosphooxymethyl)pyrimidine. Aminoimidazole ribotide + S-Adenosyl-L-methionine <=> 4-Amino-2-methyl-5-(phosphooxymethyl)pyrimidine + 5'-Deoxyadenosine + L-Methionine + Formate + CO (R03472, EC 4.1.99.17). Catalysed by phosphomethylpyrimidine synthase: B0E33_30565.
7) 4-Amino-2-methyl-5-(phosphooxymethyl)pyrimidine => 4-Amino-5-hydroxymethyl-2-methylpyrimidine diphosphate. ATP + 4-Amino-2-methyl-5-(phosphooxymethyl)pyrimidine <=> ADP + 4-Amino-5-hydroxymethyl-2-methylpyrimidine diphosphate (R04509, EC 2.7.4.7). Catalysed by hydroxymethylpyrimidine/phosphomethylpyrimidine kinase: B0E33_21955.
8) 4-Amino-5-hydroxymethyl-2-methylpyrimidine diphosphate + 2-(2-Carboxy-4-methylthiazol-5-yl)ethyl phosphate => Thiamin monophosphate. 4-Amino-5-hydroxymethyl-2-methylpyrimidine diphosphate + 2-(2-Carboxy-4-methylthiazol-5-yl)ethyl phosphate <=> Thiamin monophosphate + Diphosphate + CO2 (R10712, EC 2.5.1.3). Catalysed by thiamine-phosphate pyrophosphorylase: B0E33_00010, B0E33_16310.
9) Thiamin monophosphate => Thiamin diphosphate. ATP + Thiamin monophosphate <=> ADP + Thiamin diphosphate (R00617, EC 2.7.4.16). Catalysed by thiamine-monophosphate kinase: B0E33_01775.

## Pyridoxal phosphate biosynthesis, erythrose-4P => pyridoxal-P (module M00124, partly present)
1) D-Erythrose 4-phosphate <=> 4-Phospho-D-erythronate. Reaction R01825. No gene is listed for this step.
2) 4-Phospho-D-erythronate <=> 2-Oxo-3-hydroxy-4-phosphobutanoate. Reaction R04210. No gene is listed for this step.
3) 2-Oxo-3-hydroxy-4-phosphobutanoate <=> O-Phospho-4-hydroxy-L-threonine. O-Phospho-4-hydroxy-L-threonine + 2-Oxoglutarate <=> 2-Oxo-3-hydroxy-4-phosphobutanoate + L-Glutamate (R05085, EC 2.6.1.52). Catalysed by phosphoserine aminotransferase: B0E33_16475.
4) O-Phospho-4-hydroxy-L-threonine => 2-Amino-3-oxo-4-phosphonooxybutyrate. O-Phospho-4-hydroxy-L-threonine + NAD+ <=> 2-Amino-3-oxo-4-phosphonooxybutyrate + NADH + H+ (R05681, EC 1.1.1.262). Catalysed by 4-hydroxythreonine-4-phosphate dehydrogenase: B0E33_00625, B0E33_22955.
5) 2-Amino-3-oxo-4-phosphonooxybutyrate => 3-Amino-2-oxopropyl phosphate. 2-Amino-3-oxo-4-phosphonooxybutyrate <=> 3-Amino-2-oxopropyl phosphate + CO2 (R07406, EC 1.1.1.262). Catalysed by 4-hydroxythreonine-4-phosphate dehydrogenase: B0E33_00625, B0E33_22955.
6) 3-Amino-2-oxopropyl phosphate => Pyridoxine phosphate. 3-Amino-2-oxopropyl phosphate + 1-Deoxy-D-xylulose 5-phosphate <=> Pyridoxine phosphate + Orthophosphate + 2 H2O (R05838, EC 2.6.99.2). Catalysed by pyridoxine 5-phosphate synthase: B0E33_21670.
7) Pyridoxine phosphate => Pyridoxal phosphate. Pyridoxine phosphate + Oxygen <=> Hydrogen peroxide + Pyridoxal phosphate (R00278, EC 1.4.3.5). Catalysed by pyridoxamine 5'-phosphate oxidase: B0E33_05430.

## Ascorbate biosynthesis, animals, glucose-1P => ascorbate (module M00129, partly present)
1) D-Glucose 1-phosphate => UDP-glucose. UTP + D-Glucose 1-phosphate <=> Diphosphate + UDP-glucose (R00289, EC 2.7.7.9). Catalysed by UTP--glucose-1-phosphate uridylyltransferase: B0E33_26620.
2) UDP-glucose => UDP-glucuronate. UDP-glucose + H2O + 2 NAD+ <=> UDP-glucuronate + 2 NADH + 2 H+ (R00286, EC 1.1.1.22). Catalysed by UDPglucose 6-dehydrogenase: B0E33_04955.
3) UDP-glucuronate => beta-D-Glucuronoside. Reaction R01383. No gene is listed for this step.
4) beta-D-Glucuronoside => D-Glucuronate. H2O + beta-D-Glucuronoside <=> D-Glucuronate + Alcohol (R01478, EC 3.2.1.31). Catalysed by beta-glucuronidase: B0E33_15445.
5) D-Glucuronate => L-Gulonate. Reaction R01481. No gene is listed for this step.
6) L-Gulonate => L-Gulono-1,4-lactone. L-Gulono-1,4-lactone + H2O <=> L-Gulonate (R02933, EC 3.1.1.17). Catalysed by gluconolactonase: B0E33_29140.
7) L-Gulono-1,4-lactone => Ascorbate. Reaction R03184 then R00647 or R10053. No gene is listed for this step.

## Molybdenum cofactor biosynthesis, GTP => molybdenum cofactor (module M00880, partly present)
1) GTP => (8S)-3',8-Cyclo-7,8-dihydroguanosine 5'-triphosphate. GTP + S-Adenosyl-L-methionine + Reduced acceptor <=> (8S)-3',8-Cyclo-7,8-dihydroguanosine 5'-triphosphate + 5'-Deoxyadenosine + L-Methionine + Acceptor (R09394, EC 4.1.99.22). Catalysed by GTP 3',8-cyclase: B0E33_28115.
2) (8S)-3',8-Cyclo-7,8-dihydroguanosine 5'-triphosphate => Precursor Z. Reaction R11372. No gene is listed for this step.
3) Precursor Z => Molybdopterin. Precursor Z + 2 Thiocarboxy-[sulfur-carrier protein] <=> Molybdopterin + 2 Sulfur-carrier protein (R09395, EC 2.8.1.12). Catalysed by molybdopterin synthase catalytic subunit: B0E33_19555.
4) Molybdopterin => Adenylated molybdopterin. ATP + Molybdopterin <=> Diphosphate + Adenylated molybdopterin (R09726, EC 2.7.7.75). Catalysed by molybdopterin adenylyltransferase: B0E33_06100.
5) Adenylated molybdopterin => Molybdoenzyme molybdenum cofactor. Adenylated molybdopterin + Molybdate <=> Molybdoenzyme molybdenum cofactor + AMP + H2O (R09735, EC 2.10.1.1). Catalysed by molybdopterin molybdotransferase: B0E33_26045, B0E33_28165.

## Pantothenate biosynthesis, valine/L-aspartate => pantothenate (module M00119, partly present)
1) L-Valine <=> 3-Methyl-2-oxobutanoic acid. L-Valine + 2-Oxoglutarate <=> 3-Methyl-2-oxobutanoic acid + L-Glutamate (R01214, EC 2.6.1.42). Catalysed by branched-chain amino acid aminotransferase: B0E33_19535, B0E33_23645.
2) 3-Methyl-2-oxobutanoic acid => 2-Dehydropantoate. 5,10-Methylenetetrahydrofolate + 3-Methyl-2-oxobutanoic acid + H2O <=> Tetrahydrofolate + 2-Dehydropantoate (R01226, EC 2.1.2.11). Catalysed by 3-methyl-2-oxobutanoate hydroxymethyltransferase: B0E33_08270.
3) 2-Dehydropantoate => (R)-Pantoate. Reaction R02472. No gene is listed for this step.
4) New starting compound: L-Aspartate => beta-Alanine. Reaction R00489. No gene is listed for this step.
5) (R)-Pantoate + beta-Alanine => Pantothenate. ATP + (R)-Pantoate + beta-Alanine <=> AMP + Diphosphate + Pantothenate (R02473, EC 6.3.2.1). Catalysed by pantoate--beta-alanine ligase: B0E33_08275.

## Further reactions
- Demethylmenaquinol => Menaquinol. Demethylmenaquinol + S-Adenosyl-L-methionine <=> Menaquinol + S-Adenosyl-L-homocysteine (R09736, EC 2.1.1.163). Catalysed by demethylmenaquinone methyltransferase / 2-methoxy-6-polyprenyl-1,4-benzoquinol methylase: B0E33_09685.
- 2-Polyprenyl-6-methoxyphenol => 2-Methoxy-6-all-trans-polyprenyl-1,4-benzoquinol. 2-Polyprenyl-6-methoxyphenol + Oxygen <=> 2-Methoxy-6-all-trans-polyprenyl-1,4-benzoquinol + H2O (R12658, EC 1.14.13.-). Catalysed by 2-octaprenyl-6-methoxyphenol hydroxylase: B0E33_12575, B0E33_26555.
- Coproporphyrin III => Fe-coproporphyrin III. Fe-coproporphyrin III + 2 H+ <=> Coproporphyrin III + Fe2+ (R11329, EC 4.99.1.9). Catalysed by protoporphyrin/coproporphyrin ferrochelatase: B0E33_15975.
- Glycine => 5-Aminolevulinate. Succinyl-CoA + Glycine <=> 5-Aminolevulinate + CoA + CO2 (R00830, EC 2.3.1.37). Catalysed by 5-aminolevulinate synthase: B0E33_17135, B0E33_29305.
- Sirohydrochlorin => Siroheme. Siroheme + 2 H+ <=> Fe2+ + Sirohydrochlorin (R02864, EC 4.99.1.4). Catalysed by uroporphyrin-III C-methyltransferase / precorrin-2 dehydrogenase / sirohydrochlorin ferrochelatase: B0E33_07310, B0E33_24385.
- Thiamin monophosphate => Thiamine. Thiamin monophosphate + H2O <=> Thiamine + Orthophosphate (R02135, EC 3.1.3.1). Catalysed by alkaline phosphatase: B0E33_16900.
- 3-Aminopropanal => beta-Alanine. 3-Aminopropanal + NAD+ + H2O <=> beta-Alanine + NADH + H+ (R00904, EC 1.2.1.3). Catalysed by aldehyde dehydrogenase (NAD+): B0E33_02410, B0E33_05500, B0E33_15180, B0E33_23035.
- Siroheme => 12,18-Didecarboxysiroheme. Siroheme <=> 12,18-Didecarboxysiroheme + 2 CO2 (R12000, EC 4.1.1.111). Catalysed by siroheme decarboxylase: B0E33_29370, B0E33_29375, B0E33_29380.
- Chorismate => 4-Amino-4-deoxychorismate. Chorismate + L-Glutamine <=> 4-Amino-4-deoxychorismate + L-Glutamate (R01716, EC 2.6.1.85). Catalysed by para-aminobenzoate synthetase / 4-amino-4-deoxychorismate lyase: B0E33_08185.
- 4-Amino-4-deoxychorismate => 4-Aminobenzoate. 4-Amino-4-deoxychorismate <=> 4-Aminobenzoate + Pyruvate (R05553, EC 4.1.3.38). Catalysed by para-aminobenzoate synthetase / 4-amino-4-deoxychorismate lyase: B0E33_08185.
- Phylloquinone => Phylloquinol. Phylloquinone + NADH + H+ <=> Phylloquinol + NAD+ (R03816, EC 1.6.5.2). Catalysed by NAD(P)H dehydrogenase (quinone): B0E33_12775, B0E33_22275, B0E33_23870; NAD(P)H dehydrogenase (quinone): B0E33_14755; NAD(P)H dehydrogenase (quinone): B0E33_23735.
- Heme => Heme O. Heme + H2O + trans,trans-Farnesyl diphosphate <=> Heme O + Diphosphate (R07411, EC 2.5.1.141). Catalysed by heme o synthase: B0E33_06400.
- Heme O => Heme A. Heme O + H2O + 2 Acceptor <=> Heme A + 2 Reduced acceptor (R07412, EC 1.17.99.9). Catalysed by heme a synthase: B0E33_01220.
- GTP => 7,8-Dihydroneopterin 3'-triphosphate. GTP + H2O <=> 7,8-Dihydroneopterin 3'-triphosphate + Formate (R00424, EC 3.5.4.16). Catalysed by GTP cyclohydrolase IA: B0E33_24195.
- 7,8-Dihydroneopterin 3'-triphosphate => 6-Pyruvoyltetrahydropterin. 7,8-Dihydroneopterin 3'-triphosphate <=> 6-Pyruvoyltetrahydropterin + Triphosphate (R04286, EC 4.2.3.12). Catalysed by 6-pyruvoyltetrahydropterin/6-carboxytetrahydropterin synthase: B0E33_13825.
- 4-Methyl-5-(2-phosphooxyethyl)thiazole + 4-Amino-5-hydroxymethyl-2-methylpyrimidine diphosphate => Thiamin monophosphate. 4-Amino-5-hydroxymethyl-2-methylpyrimidine diphosphate + 4-Methyl-5-(2-phosphooxyethyl)thiazole <=> Diphosphate + Thiamin monophosphate (R03223, EC 2.5.1.3). Catalysed by thiamine-phosphate pyrophosphorylase: B0E33_00010, B0E33_16310.
- Menaquinone => Menaquinol. Menaquinone + H+ + NADH <=> Menaquinol + NAD+ (R02964, EC 1.6.5.2). Catalysed by NAD(P)H dehydrogenase (quinone): B0E33_12775, B0E33_22275, B0E33_23870; NAD(P)H dehydrogenase (quinone): B0E33_14755; NAD(P)H dehydrogenase (quinone): B0E33_23735.
- NAD+ => NADP+. ATP + NAD+ <=> ADP + NADP+ (R00104, EC 2.7.1.23). Catalysed by NAD+ kinase: B0E33_24290.
- Dihydrofolate <=> Folate. Dihydrofolate + NAD+ <=> Folate + NADH + H+ (R02235, EC 1.5.1.3). Catalysed by dihydrofolate reductase: B0E33_21390.
- Folate => Tetrahydrofolate. Tetrahydrofolate + 2 NAD+ <=> Folate + 2 NADH + 2 H+ (R00937, EC 1.5.1.3). Catalysed by dihydrofolate reductase: B0E33_21390.
- Tetrahydrofolate <=> THF-L-glutamate. ATP + Tetrahydrofolate + L-Glutamate <=> ADP + Orthophosphate + THF-L-glutamate (R00942, EC 6.3.2.17). Catalysed by dihydrofolate synthase / folylpolyglutamate synthase: B0E33_12190.
- Folate => Tetrahydrofolate. Tetrahydrofolate + 2 NADP+ <=> Folate + 2 NADPH + 2 H+ (R00940, EC 1.5.1.3). Catalysed by dihydrofolate reductase: B0E33_21390.
- Dihydrofolate <=> Folate. Dihydrofolate + NADP+ <=> Folate + NADPH + H+ (R02236, EC 1.5.1.3). Catalysed by dihydrofolate reductase: B0E33_21390.
- UDP-glucuronate <=> UDP-D-galacturonate (R01385, EC 5.1.3.6). Catalysed by UDP-glucuronate 4-epimerase: B0E33_03320.
- Thiamine => 5-(2-Hydroxyethyl)-4-methylthiazole + 4-Amino-5-hydroxymethyl-2-methylpyrimidine. Thiamine + H2O <=> 4-Amino-5-hydroxymethyl-2-methylpyrimidine + 5-(2-Hydroxyethyl)-4-methylthiazole + H+ (R02133, EC 3.5.99.2). Catalysed by thiaminase (transcriptional activator TenA): B0E33_14385, B0E33_27075.
- 4-Amino-5-hydroxymethyl-2-methylpyrimidine => 4-Amino-2-methyl-5-(phosphooxymethyl)pyrimidine. ATP + 4-Amino-5-hydroxymethyl-2-methylpyrimidine <=> ADP + 4-Amino-2-methyl-5-(phosphooxymethyl)pyrimidine (R03471, EC 2.7.1.49). Catalysed by hydroxymethylpyrimidine/phosphomethylpyrimidine kinase: B0E33_21955.
- 5-(2-Hydroxyethyl)-4-methylthiazole => 4-Methyl-5-(2-phosphooxyethyl)thiazole. ATP + 5-(2-Hydroxyethyl)-4-methylthiazole <=> ADP + 4-Methyl-5-(2-phosphooxyethyl)thiazole (R04448, EC 2.7.1.50). Catalysed by hydroxyethylthiazole kinase: B0E33_21950.
- Enzyme N6-(dihydrolipoyl)lysine <=> Enzyme N6-(lipoyl)lysine. Enzyme N6-(dihydrolipoyl)lysine + NAD+ <=> Enzyme N6-(lipoyl)lysine + NADH + H+ (R07618, EC 1.8.1.4). Catalysed by dihydrolipoyl dehydrogenase: B0E33_09030, B0E33_26200.
- Pyridoxal <=> Pyridoxal phosphate. ATP + Pyridoxal <=> ADP + Pyridoxal phosphate (R00174, EC 2.7.1.35). Catalysed by pyridoxine kinase: B0E33_13840.
- L-Methionine => S-Adenosyl-L-methionine. Orthophosphate + Diphosphate + S-Adenosyl-L-methionine <=> ATP + L-Methionine + H2O (R00177, EC 2.5.1.6). Catalysed by S-adenosylmethionine synthetase: B0E33_09555, B0E33_20170.
- Cob(I)alamin => Cobamide coenzyme. ATP + Cob(I)alamin <=> Triphosphate + Cobamide coenzyme (R01492, EC 2.5.1.17). Catalysed by cob(I)alamin adenosyltransferase: B0E33_12590; cob(I)alamin adenosyltransferase: B0E33_27200.
- Pyridoxine <=> Pyridoxine phosphate. ATP + Pyridoxine <=> ADP + Pyridoxine phosphate (R01909, EC 2.7.1.35). Catalysed by pyridoxine kinase: B0E33_13840.
- 3-(4-Hydroxyphenyl)pyruvate => Homogentisate. 3-(4-Hydroxyphenyl)pyruvate + Oxygen <=> Homogentisate + CO2 (R02521, EC 1.13.11.27). Catalysed by 4-hydroxyphenylpyruvate dioxygenase: B0E33_11770.
- L-Cysteine => [Enzyme]-S-sulfanylcysteine. [Enzyme]-cysteine + L-Cysteine <=> [Enzyme]-S-sulfanylcysteine + L-Alanine (R07460, EC 2.8.1.7). Catalysed by cysteine desulfurase: B0E33_27110.
- Reduced FMN => Dimethylbenzimidazole. Reduced FMN + Oxygen <=> Dimethylbenzimidazole + D-Erythrose 4-phosphate + H2O (R09083, EC 1.13.11.79). Catalysed by 5,6-dimethylbenzimidazole synthase: B0E33_19320.
- 7,8-Dihydrobiopterin => Tetrahydrobiopterin. Tetrahydrobiopterin + NADP+ <=> 7,8-Dihydrobiopterin + NADPH + H+ (R11765, EC 1.5.1.3). Catalysed by dihydrofolate reductase: B0E33_21390.
- THF-polyglutamate <=> THF-polyglutamate. ATP + THF-polyglutamate(n) + L-Glutamate <=> ADP + Orthophosphate + THF-polyglutamate(n+1) (R04241, EC 6.3.2.17). Catalysed by dihydrofolate synthase / folylpolyglutamate synthase: B0E33_12190.

## Other genes on the map
- B0E33_29470: hypothetical protein [K24843]

## Modules complete in this genome
- Tetrahydrofolate biosynthesis, GTP => THF (M00126)
- Adenine ribonucleotide biosynthesis, IMP => ADP,ATP (M00049)
- Pyrimidine ribonucleotide biosynthesis, UMP => UDP/UTP,CDP/CTP (M00052)
- C1-unit interconversion, prokaryotes (M00140)
- NAD biosynthesis, aspartate => quinolinate => NAD (M00115)
- Glutathione biosynthesis, glutamate => glutathione (M00118)
- Coenzyme A biosynthesis, pantothenate => CoA (M00120)
- Lipoic acid biosynthesis, plants and bacteria, octanoyl-ACP => dihydrolipoyl-E2/H (M00881)
